1391_or_mb1_mdr_rdr_dp_mb2_lib_bz_fix (JorgeAEP/JorgeEspejel_MasterThesis): Transport, Outer Membrane
Organism: an organism or community that the file does not name
40 reactions and 16 genes.
The model file names no subsystems; reactions are grouped by the subsystem or pathway that their identifiers have in BiGG, VMH, KEGG or MetaCyc, so a group may be only a fragment of its pathway.

- 1,4-alpha-D-glucan [extracellular space] → 1,4-alpha-D-glucan [periplasm]. 1,4-alpha-D-glucan transport via diffusion (extracellular to periplasm) irreversible (EC 2.4.1.161), no gene assigned.
- 2,5-diketo-D-gluconate [extracellular space] ⇌ 2,5-diketo-D-gluconate [periplasm]. 2 5 diketo D gluconate transport via diffusion  extracellular to periplasm, no gene assigned.
- 3-Methylbutanoic acid [extracellular space] ⇌ 3-Methylbutanoic acid [periplasm]. 3-methylbutanoic acid transport via diffusion (extracellular to periplasm), encoded by OHNHND_00250 or OHNHND_00874.
- 3-Oxoadipate [extracellular space] ⇌ 3-Oxoadipate [periplasm]. 3OXOADPt LPAREN ex RPAREN, no gene assigned.
- 3,4-Dihydroxybenzoate [extracellular space] ⇌ 3,4-Dihydroxybenzoate [periplasm]. Protocatechuate outher membrane transport, encoded by OHNHND_01879.
- 4-Hydroxybenzaldehyde [extracellular space] ⇌ 4-Hydroxybenzaldehyde [periplasm]. 4-hydroxybenzaldehyde transport via diffusion (extracellular to periplasm), encoded by OHNHND_00250 or OHNHND_00874.
- 4-Hydroxybenzoate [extracellular space] ⇌ 4-Hydroxybenzoate [periplasm]. 4-Hydroxybenzoate transport (extracellular), encoded by OHNHND_00250 or OHNHND_00874.
- Adenosine [extracellular space] ⇌ Adenosine [periplasm]. Adenosine transport via diffusion (extracellular to periplasm), no gene assigned.
- Ampicillin [extracellular space] ⇌ Ampicillin [periplasm]. Ampicilin transport  extracellular, no gene assigned.
- Arsenate [extracellular space] ⇌ Arsenate [periplasm]. Arsenate transporter (extracellular to periplasm), encoded by OHNHND_00250 or OHNHND_00874.
- Catechol [extracellular space] ⇌ Catechol [periplasm]. Catechol transport via diffusion  extracellular to periplasm, no gene assigned.
- Chloramphenicol [periplasm] + H+ [periplasm] → Chloramphenicol [extracellular space] + H+ [cytosol]. Chloramphenicol transport via TolC system, encoded by OHNHND_04031 or (OHNHND_04031 and OHNHND_04665) or (OHNHND_02985 and OHNHND_04031 and OHNHND_04032) or (OHNHND_04150 and OHNHND_04151 and OHNHND_04152).
- Carbon monoxide [extracellular space] ⇌ Carbon monoxide [periplasm]. Co transport via diffusion (extracellular to periplasm), spontaneous (no gene).
- Creatine cytosol [extracellular space] ⇌ Creatine cytosol [periplasm]. Creatine transport via diffusion  extracellular to periplasm, no gene assigned.
- Copper [extracellular space] + H+ [periplasm] → Copper [periplasm] + H+ [cytosol]. Cupper transport via ton system  extracellular, encoded by OHNHND_00564.
- Deoxyadenosine [extracellular space] ⇌ Deoxyadenosine [periplasm]. Deoxyadenosine transport via diffusion (extracellular to periplasm), no gene assigned.
- Deoxycytidine [extracellular space] ⇌ Deoxycytidine [periplasm]. Deoxycytidine transport via diffusion (extracellular to periplasm), no gene assigned.
- Doxorubicin [periplasm] + H+ [periplasm] → Doxorubicin [extracellular space] + H+ [cytosol]. Doxorubicin transport via TolC system, encoded by OHNHND_04031 or (OHNHND_04031 and OHNHND_04665).
- Deoxyuridine [extracellular space] ⇌ Deoxyuridine [periplasm]. Deoxyuridine transport via diffusion (extracellular to periplasm), no gene assigned.
- Fe(III)dicitrate [extracellular space] + H+ [periplasm] → Fe(III)dicitrate [periplasm] + H+ [cytosol]. Ferric-dicitrate transport via ton system (extracellular), encoded by OHNHND_00564 or (OHNHND_00564 and OHNHND_02503).
- Fe-enterobactin [extracellular space] + H+ [periplasm] → Fe-enterobactin [periplasm] + H+ [cytosol]. Fe-enterobactin transport via ton system (extracellular), encoded by OHNHND_00564 or (OHNHND_00564 and OHNHND_00956) or (OHNHND_00564 and OHNHND_01330) or (OHNHND_00564 and OHNHND_04304).
- Fusidic acid [periplasm] + H+ [periplasm] → Fusidic acid [extracellular space] + H+ [cytosol]. Fusidic acid transport via TolC system, encoded by OHNHND_04031 or (OHNHND_04031 and OHNHND_04665).
- Glutarate [extracellular space] ⇌ Glutarate [periplasm]. Glutarate transport via diffusion  extracellular to periplasm, no gene assigned.
- Guanine [extracellular space] ⇌ Guanine [periplasm]. Guanine transport via diffusion (extracellular to periplasm), encoded by OHNHND_00250 or OHNHND_00874.
- Indole 3 acetate [periplasm] ⇌ Indole 3 acetate [extracellular space]. Indole 3 acetate transport  exterior, no gene assigned.
- Maltose [extracellular space] → Maltose [periplasm]. MaltoseMaltotriose transport via diffusion (extracellular to periplasm) irreversible, no gene assigned.
- 5-Methylcytosine [extracellular space] ⇌ 5-Methylcytosine [periplasm]. Cytosine transport in via diffusion, no gene assigned.
- M-Xylene [extracellular space] ⇌ M-Xylene [periplasm]. M xylene  outer membrane porin transport, no gene assigned.
- Oxalate [extracellular space] ⇌ Oxalate [periplasm]. Oxalate:Formate antiporter (extracellular to periplasm), encoded by OHNHND_00250 or OHNHND_00874.
- H+ [periplasm] + Protoheme [extracellular space] → H+ [cytosol] + Protoheme [periplasm]. Heme ton dependend transport system  extracellular to periplasm, encoded by OHNHND_00564 and OHNHND_01330.
- Pentanoate [extracellular space] ⇌ Pentanoate [periplasm]. Pentanoate transport via diffusion (extracellular to periplasm), encoded by OHNHND_00250 or OHNHND_00874.
- P-methyltoluene [extracellular space] ⇌ P-methyltoluene [periplasm]. P xylene  outer membrane porin transport, no gene assigned.
- 3 Hydroxytetradecanoic acid [periplasm] ⇌ 3 Hydroxytetradecanoic acid [extracellular space]. R 3 Hydroxy acid transport diffusion C140  extracellularperiplasm, no gene assigned.
- H+ [periplasm] + Salmochelin-S4-Fe-III [extracellular space] → H+ [cytosol] + Salmochelin-S4-Fe-III [periplasm]. Salmochelin S4 Fe III transport via ton system extracellular, encoded by (OHNHND_00236 and OHNHND_00564) or (OHNHND_00564 and OHNHND_01330) or (OHNHND_00564 and OHNHND_04304).
- H+ [periplasm] + Siroheme [extracellular space] → H+ [cytosol] + Siroheme [periplasm]. Siroheme ton dependend transport system  extracellular to periplasm, encoded by OHNHND_00564 and OHNHND_01330.
- 2 4 6 Trinitrotoluene [extracellular space] → 2 4 6 Trinitrotoluene [periplasm]. Trinitrotoluene transport via diffusion  extracellular to periplasm  irreversible, no gene assigned.
- Toluene [extracellular space] ⇌ Toluene [periplasm]. Toluene  outer membrane porin transport, encoded by OHNHND_00250 or OHNHND_00874.
- H+ [periplasm] + Tetracycline [periplasm] → H+ [cytosol] + Tetracycline [extracellular space]. Tetracycline transport via TolC system, encoded by OHNHND_04031 or (OHNHND_04031 and OHNHND_04665) or (OHNHND_02985 and OHNHND_04031 and OHNHND_04032) or (OHNHND_04150 and OHNHND_04151 and OHNHND_04152).
- Novobiocin [extracellular space] ⇌ Novobiocin [periplasm]. Novobiocin transport via diffusion (extracellular to periplasm), spontaneous (no gene).
- H+ [periplasm] + Novobiocin [periplasm] → H+ [cytosol] + Novobiocin [extracellular space]. Novobiocin transport via TolC system, encoded by OHNHND_04031 or (OHNHND_04031 and OHNHND_04665).

Genes: OHNHND_00250, OHNHND_00874, OHNHND_01879, OHNHND_04031, OHNHND_04665, OHNHND_02985, OHNHND_04032, OHNHND_04150, OHNHND_04151, OHNHND_04152, OHNHND_00564, OHNHND_02503, OHNHND_00956, OHNHND_01330, OHNHND_04304, OHNHND_00236